Geraniol degradation in Acinetobacter baumannii (strain 1656-2)
Subsystem of Path2Models BMID000000141895, a genome-scale metabolic model of Acinetobacter baumannii (strain 1656-2). It holds 12 reactions and 11 genes.
The model assigns no subsystems; reactions are grouped by the KEGG pathway of their KEGG reaction, so a group may be only a fragment of its pathway. Arrows are two-way because the pipeline did not curate directions.

reaction | equation | compartment | EC | gene rule | PMID
MNXR59486_i: Geranoyl-CoA:carbon-dioxide ligase (ADP-forming) | 2 H(+) + 3-(4-methylpent-3-en-1-yl)pent-2-enedioyl-CoA + ADP + phosphate <=> ATP + bicarbonate + Geranoyl-CoA | intracellular | 6.4.1.5 | ABK1_3256 or ABK1_3259 | -
MNXR60652_i: R08089 | AH2 + Geranoyl-CoA <=> citronellyll-CoA + an oxidized electron acceptor | intracellular | 1.3.99.- | ABK1_3258 | -
MNXR17828_i: citronellyl-CoA ligase | diphosphate(3-) + AMP + citronellyll-CoA <=> CoA + ATP + citronellate | intracellular | 6.2.1.- | ABK1_0438 | -
MNXR17827_i: R08087 | H2O + (R)-(+)-citronellal + NAD(+) <=> H(+) + H(+) + NADH(2-) + citronellate | intracellular | 1.2.1.- | ABK1_3260 | -
MNXR17835_i: R08096 | H2O + (S)-(-)-citronellal + NAD(+) <=> H(+) + H(+) + NADH(2-) + citronellate | intracellular | 1.2.1.- | ABK1_3260 | -
MNXR17833_i: 3-hydroxy-5-methylhex-4-enoyl-CoA:NAD+ oxidoreductase | H(+) + NADH(2-) + 5-methyl-3-oxo-4-hexenoyl-CoA <=> 3-hydroxy-5-methylhex-4-enoyl-CoA + NAD(+) | intracellular | 1.1.1.35 | ABK1_0349 or ABK1_3154 | -
MNXR17832_i: 3-hydroxy-5-methylhex-4-enoyl-CoA hydro-lyase | H2O + (2E)-5-methylhexa-2,4-dienoyl-CoA <=> 3-hydroxy-5-methylhex-4-enoyl-CoA | intracellular | 4.2.1.-, 4.2.1.17 | ABK1_0139 or ABK1_0349 or ABK1_1789 or ABK1_3154 | -
MNXR61377_i: alcohol dehydrogenase [NAD(P)+] | (R)-(+)-citronellol + NAD(+) <=> H(+) + NADH(2-) + (R)-(+)-citronellal | intracellular | 1.1.1.- | ABK1_3260 | -
MNXR17824_i: R08084 | H(+) + (R)-(+)-citronellal + NADPH <=> NADP(+) + (R)-(+)-citronellol | intracellular | 1.1.1.183 | ABK1_3260 | -
MNXR61378_i: alcohol dehydrogenase [NAD(P)+] | H(+) + NADH(2-) + (S)-(-)-citronellal <=> NAD(+) + (S)-(-)-citronellol | intracellular | 1.1.1.- | ABK1_3260 | -
MNXR7645_i: 3-(4-methylpent-3-en-1-yl)-pent-2-enedioyl-CoA hydro-lyase | H2O + 3-(4-methylpent-3-en-1-yl)pent-2-enedioyl-CoA <=> 3-hydroxy-3-(4-methylpent-3-en-1-yl)glutaryl-CoA(5-) | intracellular | 4.2.1.57 | ABK1_3257 | -
MNXR56735_i: 3-hydroxy-3-(4-methylpent-3-en-1-yl)glutaryl-CoA acetate-lyase (7-methyl-3-oxooct-6-enoyl-CoA-forming) | 4 H(+) + acetate + 7-methyl-3-oxooct-6-enoyl-CoA OK <=> 4 H(+) + 3-hydroxy-3-(4-methylpent-3-en-1-yl)glutaryl-CoA(5-) | intracellular | 4.1.3.26, 4.1.3.4 | ABK1_1854 | -